Fructose and mannose metabolism in Variovorax paradoxus
Subsystem of 34073.0 (lanl/friendlyNets), a genome-scale metabolic model of Variovorax paradoxus. It holds 8 reactions and 7 genes.
The model file names no subsystems; reactions are grouped by the subsystem or pathway that their identifiers have in BiGG, VMH, KEGG or MetaCyc, so a group may be only a fragment of its pathway.

- D-Mannose ⇌ D-Fructose in the cytosol. D-mannose aldose-ketose-isomerase (EC 5.3.1.7), encoded by UKI10921.1.
- Sorbitol + NAD ⇌ NADH + H+ + D-Fructose in the cytosol. D-Glucitol:NAD+ 2-oxidoreductase (EC 1.1.1.124, 1.1.1.138, 1.1.1.14), encoded by UKI09880.1.
- D-fructose-1-phosphate ⇌ D-Glyceraldehyde + Glycerone-phosphate in the cytosol. D-Fructose 1-phosphate D-glyceraldehyde-3-phosphate-lyase (EC 4.1.2.13), encoded by UKI07424.1.
- GDP-L-fucose + NADP ⇌ NADPH + H+ + GDP-4-dehydro-D-rhamnose in the cytosol. GDP-L-fucose:NADP+ 4-oxidoreductase (3,5-epimerizing) (EC 1.1.1.271), encoded by UKI11880.1.
- D-mannose-6-phosphate ⇌ D-Mannose1-phosphate in the cytosol. D-Mannose 6-phosphate 1,6-phosphomutase (EC 5.4.2.8), encoded by UKI10607.1.
- D-Mannose1-phosphate + GTP → PPi + GDP-mannose in the cytosol. GTP:alpha-D-mannose-1-phosphate guanylyltransferase (EC 2.7.7.13), encoded by UKI04867.1.
- GDP-mannose → GDP-4-dehydro-D-rhamnose + H2O in the cytosol. GDP-mannose 4,6-hydro-lyase (GDP-4-dehydro-6-deoxy-D-mannose-forming) (EC 4.2.1.47), encoded by UKI04876.1.
- GDP + D-Mannose1-phosphate → Phosphate + GDP-mannose in the cytosol. GDP:D-mannose-1-phosphate guanylyltransferase (EC 2.7.7.22), encoded by UKI04867.1.

Genes: UKI04876.1, UKI04867.1, UKI10921.1, UKI07424.1, UKI11880.1, UKI09880.1, UKI10607.1